One subsystem of KBase model GCF_000007125.1, a genome-scale metabolic model of Brucella melitensis bv. 1 str. 16M: 3 reactions and 3 genes.
The model file names no subsystems; reactions are grouped by the subsystem or pathway that their identifiers have in BiGG, VMH, KEGG or MetaCyc, so a group may be only a fragment of its pathway.

- ATP + L-Alanine + UDP-MurNAc -> ADP + Phosphate + H+ + UDP-N-acetylmuramoyl-L-alanine in the cytosol. UDP-N-acetylmuramate:L-alanine ligase (ADP-forming) (EC 6.3.2.8), encoded by murC [BME_RS02885]. KEGG R03193.
- ATP + D-Glutamate + UDP-N-acetylmuramoyl-L-alanine -> ADP + Phosphate + H+ + UDP-N-acetylmuramoyl-L-alanyl-D-glutamate in the cytosol. UDP-N-acetylmuramoyl-L-alanine:D-glutamate ligase(ADP-forming) (EC 6.3.2.9), encoded by murD [BME_RS02870]. KEGG R02783.
- L-Glutamate <-> D-Glutamate in the cytosol. glutamate racemase (EC 5.1.1.3), encoded by murI [BME_RS03965]. KEGG R00260.

Genes: murC, murD, murI

Subsystem: D-Glutamine and D-glutamate metabolism